Intracellular source/sink in Pseudomonas aeruginosa PAO1
Subsystem of pair6_20-280REF (csiro/PLUM), a genome-scale metabolic model of Pseudomonas aeruginosa PAO1. It holds 1 reaction.
The model file names no subsystems; reactions are grouped by the subsystem or pathway that their identifiers have in BiGG, VMH, KEGG or MetaCyc, so a group may be only a fragment of its pathway.

Boundary reactions, cytosol, leaves the system: 5 Methyltetrahydropteroyltri L glutamate C25H36N8O12.